S45_minglc_871_04-11-2021 (andreas-wagner-uzh/community-assembly-2022): Valine, leucine and isoleucine biosynthesis
Organism: an organism or community that the file does not name
3 reactions.
The model file names no subsystems; reactions are grouped by the subsystem or pathway that their identifiers have in BiGG, VMH, KEGG or MetaCyc, so a group may be only a fragment of its pathway.

reaction | equation | compartment | EC | gene rule | PMID
R05069: (S)-2-Aceto-2-hydroxybutanoate:NADP+ oxidoreductase (isomerizing) | 2ahbut <-> (R)-3-Hydroxy-3-methyl-2-oxopentanoate | cytosol | - | - | -
R05068: (R)-2,3-Dihydroxy-3-methylpentanoate:NADP+ oxidoreductase | NADP + 23dhmp <-> NADPH + H+ + (R)-3-Hydroxy-3-methyl-2-oxopentanoate | cytosol | - | - | -
R04440: (R)-2,3-Dihydroxy-3-methylbutanoate:NADP+ oxidoreductase | NADP + 23dhmb <-> NADPH + H+ + 2-Oxo-3-hydroxyisovalerate | cytosol | - | - | -